L-methionine biosynthesis II (plants) in an organism or community that the file does not name
Subsystem of L_lactis_3A (DriesClose/Validation-PaRMMoSaHN), a genome-scale metabolic model of an organism or community that the file does not name. It holds 19 reactions and 5 genes.

- ATP + L-Homoserine → H+ + ADP + O-Phospho-L-homoserine in the cytosol. ATP:L-homoserine O-phosphotransferase (EC 2.7.1.39), encoded by EABAIN_06185. KEGG R01771; MetaNetX MNXR100737.
- O-Phospho-L-homoserine + Selenocysteine → Phosphate + Selenocystathionine in the cytosol. O-phosphorylhomoserine:selenocysteine Se-(3-amino-3-carboxypropyl)transferase (EC 2.5.1.48), encoded by EABAIN_00305 or EABAIN_04230 or EABAIN_10765.
- H2O + Selenocystathionine → Pyruvate + NH3 + Selenohomocysteine in the cytosol. Selenocystathionine L-homocysteine-lyase (deaminating) (EC 4.4.1.13, 4.4.1.6, 4.4.1.8), encoded by EABAIN_00305 or EABAIN_04230. KEGG R04941; MetaNetX MNXR104316.
- H2O + L-Cystine ⇌ Pyruvate + NH3 + Thiocysteine in the cytosol. L-Cystine L-Cysteine-lyase (deaminating) (EC 4.4.1.1, 4.2.1.15), encoded by EABAIN_00305 or EABAIN_04230 or EABAIN_10765. KEGG R02408; MetaNetX MNXR96943.
- 5-Methyltetrahydropteroyltri-L-glutamate + Selenohomocysteine ⇌ Tetrahydropteroyltri-L-glutamate + Selenomethionine in the cytosol. 5-methyltetrahydropteroyltri-L-glutamate:L-selenohomocysteine Se-methyltransferase (EC 2.1.1.14), encoded by EABAIN_06750.
- Selenocysteine + O-Acetylhomoserine ⇌ H+ + Acetate + Selenocystathionine in the cytosol. O-Acetylhomoserine succinate-lyase (adding cysteine) (EC 2.5.1.48), encoded by EABAIN_00305 or EABAIN_04230 or EABAIN_10765.
- O-Acetyl-L-homoserine + L-Cysteine ⇌ H+ + Acetate + Cystathionine in the cytosol. O-Acetyl-L-homoserine succinate-lyase (adding cysteine) (EC 2.5.1.48), encoded by EABAIN_00305 or EABAIN_04230 or EABAIN_10765.
- H2O + Cystathionine → Pyruvate + NH3 + Homocysteine in the cytosol. Cystathionine L-homocysteine-lyase (deaminating) (EC 4.4.1.13, 4.4.1.6, 4.4.1.8), encoded by EABAIN_00305 or EABAIN_04230.
- Homocysteine + 5-Methyltetrahydropteroyltri-L-glutamate → L-Methionine + Tetrahydropteroyltri-L-glutamate in the cytosol. 5-Methyltetrahydropteroyltri-L-glutamate:L-homocysteine S-methyltransferase (EC 2.1.1.14), encoded by EABAIN_06750. KEGG R04405; MetaNetX MNXR101555.
- H2S + O-Succinyl-L-homoserine ⇌ Succinate + Homocysteine in the cytosol. O4-succinyl-L-homoserine:hydrogen sulfide S-(3-amino-3-carboxypropyl)transferase (EC 2.5.1.48), encoded by EABAIN_00305 or EABAIN_04230 or EABAIN_10765. KEGG R01288; MetaNetX MNXR104382.
- H+ + Succinate + Cystathionine ⇌ L-Cysteine + O-Succinyl-L-homoserine in the cytosol. O-Succinyl-L-homoserine succinate-lyase (adding cysteine) (EC 2.5.1.48), encoded by EABAIN_00305 or EABAIN_04230 or EABAIN_10765. KEGG R02508; MetaNetX MNXR107552.
- H2O + L-Cysteine → H+ + Pyruvate + NH3 + H2S in the cytosol. L-Cysteine hydrogen-sulfide-lyase (deaminating; pyruvate-forming) (EC 4.4.1.1, 4.2.1.15), encoded by EABAIN_00305 or EABAIN_04230 or EABAIN_10765. KEGG R00782; MetaNetX MNXR96994.
- L-Cysteine + O-Succinyl-L-homoserine ⇌ H+ + Succinate + (2R)-2-azaniumyl-4-{[(2R)-2-azaniumyl-2-carboxylatoethyl]sulfanyl}butanoate in the cytosol. O-Succinyl-L-homoserine succinate-lyase (adding cysteine) (EC 2.5.1.48), encoded by EABAIN_00305 or EABAIN_04230 or EABAIN_10765.
- Selenocysteine + O-Succinylhomoserine ⇌ H+ + Succinate + Selenocystathionine in the cytosol. O4-succinyl-L-homoserine:L-selenocysteine Se-(3-amino-3-carboxypropyl)transferase (EC 2.5.1.48), encoded by EABAIN_00305 or EABAIN_04230 or EABAIN_10765.
- Selenocysteine + O-Phosphorylhomoserine ⇌ Phosphate + H+ + Selenocystathionine in the cytosol. O-phosphorylhomoserine:selenocysteine Se-(3-amino-3-carboxypropyl)transferase (EC 2.5.1.48), encoded by EABAIN_00305 or EABAIN_04230 or EABAIN_10765. KEGG R04944; MetaNetX MNXR109239.
- H2O + (2R)-2-azaniumyl-4-{[(2R)-2-azaniumyl-2-carboxylatoethyl]sulfanyl}butanoate → Pyruvate + NH3 + Homocysteine in the cytosol. L-cystathionine L-homocysteine-lyase (deaminating; pyruvate-forming) (EC 4.4.1.13, 4.4.1.6, 4.4.1.8), encoded by EABAIN_00305 or EABAIN_04230.
- MTTL + O-Succinyl-L-homoserine → H+ + L-Methionine + Succinate in the cytosol. O-succinylhomoserine lyase (methanethiol) (EC 2.5.1.48), encoded by EABAIN_00305 or EABAIN_04230 or EABAIN_10765.
- H2O + H+ + S-Alkyl-L-cysteine → Pyruvate + NH3 + Alkyl thiol in the cytosol. S-Alkyl-L-cysteine alkylthiol-lyase (deaminating) (EC 4.4.1.13, 4.4.1.6, 4.4.1.8), encoded by EABAIN_00305 or EABAIN_04230. KEGG R02953; MetaNetX MNXR107849.
- H2O + H+ + S-Aryl-L-cysteine → Pyruvate + NH3 + RSH in the cytosol. RS-CH2-CH(NH3+)COO- thiol-lyase (deaminating) (EC 4.4.1.13, 4.4.1.6, 4.4.1.8), encoded by EABAIN_00305 or EABAIN_04230. KEGG R03528; MetaNetX MNXR108231.